Fatty acid synthesis in Escherichia coli P0299438 10
Subsystem of AGORA2 Escherichia coli P0299438 10, a genome-scale metabolic model of Escherichia coli P0299438 10, version 2.01. It holds 126 reactions and 8 genes.

- 2-methylpropionyl-ACP,isobutyryl-ACP + H+ + Malonyl-[acyl-carrier protein] → 4-methyl-3-oxo-pentanoyl-ACP + acyl carrier protein + CO2 in the cytosol. 2-methylpropionyl-ACPmalonyl-[acyl-carrier-protein] C-acyltransferase (decarboxylating) (EC 2.3.1.41), encoded by ECP029943810_RS06125 and ECP029943810_RS06105.
- 4-methyl-3-oxo-pentanoyl-ACP + H+ + NADPH ⇌ 4-methyl-3-hydroxy-pentanoyl-ACP + NADP+ in the cytosol. 4-methyl-3-oxo-pentanoyl-ACPNADP+ oxidoreductase (EC 1.1.1.100), encoded by ECP029943810_RS06115.
- 3-methylbutanoyl-ACP,isovaleryl-ACP + H+ + Malonyl-[acyl-carrier protein] → 5-methyl-3-oxo-hexanoyl-ACP + acyl carrier protein + CO2 in the cytosol. 3-methylbutanoyl-ACPmalonyl-[acyl-carrier-protein] C-acyltransferase (decarboxylating) (EC 2.3.1.41), encoded by ECP029943810_RS06125 and ECP029943810_RS06105.
- 5-methyl-3-oxo-hexanoyl-ACP + H+ + NADPH ⇌ 5-methyl-3-hydroxy-hexanoyl-ACP + NADP+ in the cytosol. 5-methyl-3-oxo-hexanoyl-ACPNADP+ oxidoreductase (EC 1.1.1.100), encoded by ECP029943810_RS06115.
- 5-methyl-3-hydroxy-hexanoyl-ACP → 5-methyl-trans-hex-2-enoyl-ACP + H2O in the cytosol. 5-methyl-3-hydroxy-hexanoyl-ACP hydro-lyase (EC 4.2.1.59), no gene assigned.
- 5-methyl-trans-hex-2-enoyl-ACP + H+ + NADH → 5-methyl-hexanoyl-ACP + NAD+ in the cytosol. 5-methyl-trans-hex-2-enoyl-ACPNAD+ oxidoreductase (A-specific) (EC 1.3.1.9), encoded by ECP029943810_RS07325.
- 5-methyl-hexanoyl-ACP + H+ + Malonyl-[acyl-carrier protein] → 7-methyl-3-oxo-octanoyl-ACP + acyl carrier protein + CO2 in the cytosol. 5-methyl-hexanoyl-ACPmalonyl-[acyl-carrier-protein] C-acyltransferase (decarboxylating) (EC 2.3.1.41), encoded by ECP029943810_RS06105 and ECP029943810_RS06125.
- 7-methyl-3-oxo-octanoyl-ACP + H+ + NADPH ⇌ 7-methyl-3-hydroxy-octanoyl-ACP + NADP+ in the cytosol. 7-methyl-3-oxo-octanoyl-ACPNADP+ oxidoreductase (EC 1.1.1.100), encoded by ECP029943810_RS06115.
- 7-methyl-3-hydroxy-octanoyl-ACP → 7-methyl-trans-oct-2-enoyl-ACP + H2O in the cytosol. 7-methyl-3-hydroxy-octanoyl-ACP hydro-lyase (EC 4.2.1.59), no gene assigned.
- 7-methyl-trans-oct-2-enoyl-ACP + H+ + NADH → 7-methyl-octanoyl-ACP + NAD+ in the cytosol. 7-methyl-trans-oct-2-enoyl-ACPNAD+ oxidoreductase (A-specific) (EC 1.3.1.9), encoded by ECP029943810_RS07325.
- 7-methyl-octanoyl-ACP + H+ + Malonyl-[acyl-carrier protein] → 9-methyl-3-oxo-decanoyl-ACP + acyl carrier protein + CO2 in the cytosol. 7-methyl-octanoyl-ACPmalonyl-[acyl-carrier-protein] C-acyltransferase (decarboxylating) (EC 2.3.1.41), encoded by ECP029943810_RS06105 and ECP029943810_RS06125.
- 9-methyl-3-oxo-decanoyl-ACP + H+ + NADPH ⇌ 9-methyl-3-hydroxy-decanoyl-ACP + NADP+ in the cytosol. 9-methyl-3-oxo-decanoyl-ACPNADP+ oxidoreductase (EC 1.1.1.100), encoded by ECP029943810_RS06115.
- 9-methyl-3-hydroxy-decanoyl-ACP → 9-methyl-trans-dec-2-enoyl-ACP + H2O in the cytosol. 9-methyl-3-hydroxy-decanoyl-ACP hydro-lyase (EC 4.2.1.59), no gene assigned.
- 9-methyl-trans-dec-2-enoyl-ACP + H+ + NADH → 9-methyl-decanoyl-ACP + NAD+ in the cytosol. 9-methyl-trans-dec-2-enoyl-ACPNAD+ oxidoreductase (A-specific) (EC 1.3.1.9), encoded by ECP029943810_RS07325.
- 9-methyl-decanoyl-ACP + H+ + Malonyl-[acyl-carrier protein] → 11-methyl-3-oxo-dodecanoyl-ACP + acyl carrier protein + CO2 in the cytosol. 9-methyl-decanoyl-ACPmalonyl-[acyl-carrier-protein] C-acyltransferase (decarboxylating) (EC 2.3.1.41), encoded by ECP029943810_RS06125 and ECP029943810_RS06105.
- 11-methyl-3-oxo-dodecanoyl-ACP + H+ + NADPH ⇌ 11-methyl-3-hydroxy-dodecanoyl-ACP + NADP+ in the cytosol. 11-methyl-3-oxo-dodecanoyl-ACPNADP+ oxidoreductase (EC 1.1.1.100), encoded by ECP029943810_RS06115.
- 11-methyl-3-hydroxy-dodecanoyl-ACP → 11-methyl-trans-dodec-2-enoyl-ACP + H2O in the cytosol. 11-methyl-3-hydroxy-dodecanoyl-ACP hydro-lyase (EC 4.2.1.59), no gene assigned.
- 11-methyl-trans-dodec-2-enoyl-ACP + H+ + NADH → 11-methyl-dodecanoyl-ACP + NAD+ in the cytosol. 11-methyl-trans-dodec-2-enoyl-ACPNAD+ oxidoreductase (A-specific) (EC 1.3.1.9), encoded by ECP029943810_RS07325.
- 11-methyl-dodecanoyl-ACP + H+ + Malonyl-[acyl-carrier protein] → 13-methyl-3-oxo-tetra-decanoyl-ACP + acyl carrier protein + CO2 in the cytosol. 11-methyl-dodecanoyl-ACPmalonyl-[acyl-carrier-protein] C-acyltransferase (decarboxylating) (EC 2.3.1.41), encoded by ECP029943810_RS06105 and ECP029943810_RS06125.
- 13-methyl-3-oxo-tetra-decanoyl-ACP + H+ + NADPH ⇌ 13-methyl-3-hydroxy-tetra-decanoyl-ACP + NADP+ in the cytosol. 13-methyl-3-oxo-tetra-decanoyl-ACPNADP+ oxidoreductase (EC 1.1.1.100), encoded by ECP029943810_RS06115.
- 13-methyl-3-hydroxy-tetra-decanoyl-ACP → 13-methyl-trans-tetra-dec-2-enoyl-ACP + H2O in the cytosol. 13-methyl-3-hydroxy-tetra-decanoyl-ACP hydro-lyase (EC 4.2.1.59), no gene assigned.
- 13-methyl-trans-tetra-dec-2-enoyl-ACP + H+ + NADH → 13-methyl-tetra-decanoyl-ACP + NAD+ in the cytosol. 13-methyl-trans-tetra-dec-2-enoyl-ACPNAD+ oxidoreductase (A-specific) (EC 1.3.1.9), encoded by ECP029943810_RS07325.
- 13-methyl-tetra-decanoyl-ACP + H+ + Malonyl-[acyl-carrier protein] → 15-methyl-3-oxo-hexa-decanoyl-ACP + acyl carrier protein + CO2 in the cytosol. 13-methyl-tetra-decanoyl-ACPmalonyl-[acyl-carrier-protein] C-acyltransferase (decarboxylating) (EC 2.3.1.41), encoded by ECP029943810_RS06125 and ECP029943810_RS06105.
- 15-methyl-3-oxo-hexa-decanoyl-ACP + H+ + NADPH ⇌ 15-methyl-3-hydroxy-hexa-decanoyl-ACP + NADP+ in the cytosol. 15-methyl-3-oxo-hexa-decanoyl-ACPNADP+ oxidoreductase (EC 1.1.1.100), encoded by ECP029943810_RS06115.
- 15-methyl-3-hydroxy-hexa-decanoyl-ACP → 15-methyl-trans-hexa-dec-2-enoyl-ACP + H2O in the cytosol. 15-methyl-3-hydroxy-hexa-decanoyl-ACP hydro-lyase (EC 4.2.1.59), no gene assigned.
- 15-methyl-trans-hexa-dec-2-enoyl-ACP + H+ + NADH → 15-methyl-hexa-decanoyl-ACP + NAD+ in the cytosol. 15-methyl-trans-hexa-dec-2-enoyl-ACPNAD+ oxidoreductase (A-specific) (EC 1.3.1.9), encoded by ECP029943810_RS07325.
- 2-methylbutanoyl-ACP,2-methylbutyryl-ACP + H+ + Malonyl-[acyl-carrier protein] → 4-methyl-3-oxo-hexanoyl-ACP + acyl carrier protein + CO2 in the cytosol. 4-methyl-3-oxo-hexanoyl-ACPmalonyl-[acyl-carrier-protein] C-acyltransferase (decarboxylating) (EC 2.3.1.41), encoded by ECP029943810_RS06105 and ECP029943810_RS06125.
- 4-methyl-3-oxo-hexanoyl-ACP + H+ + NADPH ⇌ 4-methyl-3-hydroxy-hexanoyl-ACP + NADP+ in the cytosol. 4-methyl-3-oxo-hexanoyl-ACPNADP+ oxidoreductase (EC 1.1.1.100), encoded by ECP029943810_RS06115.
- 4-methyl-3-hydroxy-hexanoyl-ACP → 4-methyl-trans-hex-2-enoyl-ACP + H2O in the cytosol. 4-methyl-3-hydroxy-hexanoyl-ACP hydro-lyase (EC 4.2.1.59), no gene assigned.
- 4-methyl-trans-hex-2-enoyl-ACP + H+ + NADH → 4-methyl-hexanoyl-ACP + NAD+ in the cytosol. 4-methyl-trans-hex-2-enoyl-ACPNAD+ oxidoreductase (A-specific) (EC 1.3.1.9), encoded by ECP029943810_RS07325.
- 4-methyl-hexanoyl-ACP + H+ + Malonyl-[acyl-carrier protein] → 6-methyl-3-oxo-octanoyl-ACP + acyl carrier protein + CO2 in the cytosol. 4-methyl-hexanoyl-ACPmalonyl-[acyl-carrier-protein] C-acyltransferase (decarboxylating) (EC 2.3.1.41), encoded by ECP029943810_RS06125 and ECP029943810_RS06105.
- 6-methyl-3-oxo-octanoyl-ACP + H+ + NADPH ⇌ 6-methyl-3-hydroxy-octanoyl-ACP + NADP+ in the cytosol. 6-methyl-3-oxo-octanoyl-ACPNADP+ oxidoreductase (EC 1.1.1.100), encoded by ECP029943810_RS06115.
- 6-methyl-3-hydroxy-octanoyl-ACP → 6-methyl-trans-oct-2-enoyl-ACP + H2O in the cytosol. 6-methyl-3-hydroxy-octanoyl-ACP hydro-lyase (EC 4.2.1.59), no gene assigned.
- 6-methyl-trans-oct-2-enoyl-ACP + H+ + NADH → 6-methyl-octanoyl-ACP + NAD+ in the cytosol. 6-methyl-trans-oct-2-enoyl-ACPNAD+ oxidoreductase (A-specific) (EC 1.3.1.9), encoded by ECP029943810_RS07325.
- 6-methyl-octanoyl-ACP + H+ + Malonyl-[acyl-carrier protein] → 8-methyl-3-oxo-decanoyl-ACP + acyl carrier protein + CO2 in the cytosol. 6-methyl-octanoyl-ACPmalonyl-[acyl-carrier-protein] C-acyltransferase (decarboxylating) (EC 2.3.1.41), encoded by ECP029943810_RS06125 and ECP029943810_RS06105.
- 8-methyl-3-oxo-decanoyl-ACP + H+ + NADPH ⇌ 8-methyl-3-hydroxy-decanoyl-ACP + NADP+ in the cytosol. 8-methyl-3-oxo-decanoyl-ACPNADP+ oxidoreductase (EC 1.1.1.100), encoded by ECP029943810_RS06115.
- 8-methyl-3-hydroxy-decanoyl-ACP → 8-methyl-trans-dec-2-enoyl-ACP + H2O in the cytosol. 8-methyl-3-hydroxy-decanoyl-ACP hydro-lyase (EC 4.2.1.59), no gene assigned.
- 8-methyl-trans-dec-2-enoyl-ACP + H+ + NADH → 8-methyl-decanoyl-ACP + NAD+ in the cytosol. 8-methyl-trans-dec-2-enoyl-ACPNAD+ oxidoreductase (A-specific) (EC 1.3.1.9), encoded by ECP029943810_RS07325.
- 8-methyl-decanoyl-ACP + H+ + Malonyl-[acyl-carrier protein] → 10-methyl-3-oxo-dodecanoyl-ACP + acyl carrier protein + CO2 in the cytosol. 8-methyl-decanoyl-ACPmalonyl-[acyl-carrier-protein] C-acyltransferase (decarboxylating) (EC 2.3.1.41), encoded by ECP029943810_RS06105 and ECP029943810_RS06125.
- 10-methyl-3-oxo-dodecanoyl-ACP + H+ + NADPH ⇌ 10-methyl-3-hydroxy-dodecanoyl-ACP + NADP+ in the cytosol. 10-methyl-3-oxo-dodecanoyl-ACPNADP+ oxidoreductase (EC 1.1.1.100), encoded by ECP029943810_RS06115.
- 10-methyl-3-hydroxy-dodecanoyl-ACP → 10-methyl-trans-dodec-2-enoyl-ACP + H2O in the cytosol. 10-methyl-3-hydroxy-dodecanoyl-ACP hydro-lyase (EC 4.2.1.59), no gene assigned.
- 10-methyl-trans-dodec-2-enoyl-ACP + H+ + NADH → 10-methyl-dodecanoyl-ACP + NAD+ in the cytosol. 10-methyl-trans-dodec-2-enoyl-ACPNAD+ oxidoreductase (A-specific) (EC 1.3.1.9), encoded by ECP029943810_RS07325.
- 10-methyl-dodecanoyl-ACP + H+ + Malonyl-[acyl-carrier protein] → 12-methyl-3-oxo-tetra-decanoyl-ACP + acyl carrier protein + CO2 in the cytosol. 10-methyl-dodecanoyl-ACPmalonyl-[acyl-carrier-protein] C-acyltransferase (decarboxylating) (EC 2.3.1.41), encoded by ECP029943810_RS06125 and ECP029943810_RS06105.
- 12-methyl-3-oxo-tetra-decanoyl-ACP + H+ + NADPH ⇌ 12-methyl-3-hydroxy-tetra-decanoyl-ACP + NADP+ in the cytosol. 12-methyl-3-oxo-tetra-decanoyl-ACPNADP+ oxidoreductase (EC 1.1.1.100), encoded by ECP029943810_RS06115.
- 12-methyl-3-hydroxy-tetra-decanoyl-ACP → 12-methyl-trans-tetra-dec-2-enoyl-ACP + H2O in the cytosol. 12-methyl-3-hydroxy-tetra-decanoyl-ACP hydro-lyase (EC 4.2.1.59), no gene assigned.
- 12-methyl-trans-tetra-dec-2-enoyl-ACP + H+ + NADH → 12-methyl-tetra-decanoyl-ACP + NAD+ in the cytosol. 12-methyl-trans-tetra-dec-2-enoyl-ACPNAD+ oxidoreductase (A-specific) (EC 1.3.1.9), encoded by ECP029943810_RS07325.
- 12-methyl-tetra-decanoyl-ACP + H+ + Malonyl-[acyl-carrier protein] → 14-methyl-3-oxo-hexa-decanoyl-ACP + acyl carrier protein + CO2 in the cytosol. 12-methyl-tetra-decanoyl-ACPmalonyl-[acyl-carrier-protein] C-acyltransferase (decarboxylating) (EC 2.3.1.41), encoded by ECP029943810_RS06125 and ECP029943810_RS06105.
- 14-methyl-3-oxo-hexa-decanoyl-ACP + H+ + NADPH ⇌ 14-methyl-3-hydroxy-hexa-decanoyl-ACP + NADP+ in the cytosol. 14-methyl-3-oxo-hexa-decanoyl-ACPNADP+ oxidoreductase (EC 1.1.1.100), encoded by ECP029943810_RS06115.
- 14-methyl-3-hydroxy-hexa-decanoyl-ACP → 14-methyl-trans-hexa-dec-2-enoyl-ACP + H2O in the cytosol. 14-methyl-3-hydroxy-hexa-decanoyl-ACP hydro-lyase (EC 4.2.1.59), no gene assigned.
- 14-methyl-trans-hexa-dec-2-enoyl-ACP + H+ + NADH → 14-methyl-hexa-decanoyl-ACP + NAD+ in the cytosol. 14-methyl-trans-hexa-dec-2-enoyl-ACPNAD+ oxidoreductase (A-specific) (EC 1.3.1.9), encoded by ECP029943810_RS07325.
- 10-methyl-trans-undec-2-enoyl-ACP + H+ + NADH → 10-methyl-undecanoyl-ACP + NAD+ in the cytosol. 10-methyl-trans-undec-2-enoyl-ACPNAD+ oxidoreductase (A-specific) (EC 1.3.1.9), encoded by ECP029943810_RS07325.
- 10-methyl-undecanoyl-ACP + H+ + Malonyl-[acyl-carrier protein] → 12-methyl-3-oxo-tridecanoyl-ACP + acyl carrier protein + CO2 in the cytosol. 10-methyl-undecanoyl-ACPmalonyl-[acyl-carrier-protein] C-acyltransferase (decarboxylating) (EC 2.3.1.41), encoded by ECP029943810_RS06105 and ECP029943810_RS06125.
- 12-methyl-3-oxo-tridecanoyl-ACP + H+ + NADPH ⇌ 12-methyl-3-hydroxy-tridecanoyl-ACP + NADP+ in the cytosol. 12-methyl-3-oxo-tridecanoyl-ACPNADP+ oxidoreductase (EC 1.1.1.100), encoded by ECP029943810_RS06115.
- 12-methyl-trans-tridec-2-enoyl-ACP + H+ + NADH → 12-methyl-tridecanoyl-ACP + NAD+ in the cytosol. 12-methyl-trans-tridec-2-enoyl-ACPNAD+ oxidoreductase (A-specific) (EC 1.3.1.9), encoded by ECP029943810_RS07325.
- 12-methyl-tridecanoyl-ACP + H+ + Malonyl-[acyl-carrier protein] → 14-methyl-3-oxo-pentadecanoyl-ACP + acyl carrier protein + CO2 in the cytosol. 12-methyl-tridecanoyl-ACPmalonyl-[acyl-carrier-protein] C-acyltransferase (decarboxylating) (EC 2.3.1.41), encoded by ECP029943810_RS06125 and ECP029943810_RS06105.
- 14-methyl-3-oxo-pentadecanoyl-ACP + H+ + NADPH ⇌ 14-methyl-3-hydroxy-pentadecanoyl-ACP + NADP+ in the cytosol. 14-methyl-3-oxo-pentadecanoyl-ACPNADP+ oxidoreductase (EC 1.1.1.100), encoded by ECP029943810_RS06115.
- 14-methyl-trans-pentadec-2-enoyl-ACP + H+ + NADH → 14-methyl-pentadecanoyl-ACP + NAD+ in the cytosol. 14-methyl-trans-pentadec-2-enoyl-ACPNAD+ oxidoreductase (A-specific) (EC 1.3.1.9), encoded by ECP029943810_RS07325.
- 4-methyl-trans-pent-2-enoyl-ACP + H+ + NADH → 4-methyl-pentanoyl-ACP + NAD+ in the cytosol. 4-methyl-trans-pent-2-enoyl-ACPNAD+ oxidoreductase (A-specific) (EC 1.3.1.9), encoded by ECP029943810_RS07325.
- 4-methyl-pentanoyl-ACP + H+ + Malonyl-[acyl-carrier protein] → 6-methyl-3-oxo-heptanoyl-ACP + acyl carrier protein + CO2 in the cytosol. 4-methyl-pentanoyl-ACPmalonyl-[acyl-carrier-protein] C-acyltransferase (decarboxylating) (EC 2.3.1.41), encoded by ECP029943810_RS06105 and ECP029943810_RS06125.
- 6-methyl-3-oxo-heptanoyl-ACP + H+ + NADPH ⇌ 6-methyl-3-hydroxy-heptanoyl-ACP + NADP+ in the cytosol. 6-methyl-3-oxo-heptanoyl-ACPNADP+ oxidoreductase (EC 1.1.1.100), encoded by ECP029943810_RS06115.
- 6-methyl-trans-hept-2-enoyl-ACP + H+ + NADH → 6-methyl-heptanoyl-ACP + NAD+ in the cytosol. 6-methyl-trans-hept-2-enoyl-ACPNAD+ oxidoreductase (A-specific) (EC 1.3.1.9), encoded by ECP029943810_RS07325.
- 6-methyl-heptanoyl-ACP + H+ + Malonyl-[acyl-carrier protein] → 8-methyl-3-oxo-nonanoyl-ACP + acyl carrier protein + CO2 in the cytosol. 6-methyl-heptanoyl-ACPmalonyl-[acyl-carrier-protein] C-acyltransferase (decarboxylating) (EC 2.3.1.41), encoded by ECP029943810_RS06105 and ECP029943810_RS06125.
- 8-methyl-3-oxo-nonanoyl-ACP + H+ + NADPH ⇌ 8-methyl-3-hydroxy-nonanoyl-ACP + NADP+ in the cytosol. 8-methyl-3-oxo-nonanoyl-ACPNADP+ oxidoreductase (EC 1.1.1.100), encoded by ECP029943810_RS06115.
- 8-methyl-trans-non-2-enoyl-ACP + H+ + NADH → 8-methyl-nonanoyl-ACP + NAD+ in the cytosol. 8-methyl-trans-non-2-enoyl-ACPNAD+ oxidoreductase (A-specific) (EC 1.3.1.9), encoded by ECP029943810_RS07325.
- 8-methyl-nonanoyl-ACP + H+ + Malonyl-[acyl-carrier protein] → 10-methyl-3-oxo-undecanoyl-ACP + acyl carrier protein + CO2 in the cytosol. 8-methyl-nonanoyl-ACPmalonyl-[acyl-carrier-protein] C-acyltransferase (decarboxylating) (EC 2.3.1.41), encoded by ECP029943810_RS06125 and ECP029943810_RS06105.
- 10-methyl-3-oxo-undecanoyl-ACP + H+ + NADPH ⇌ 10-methyl-3-hydroxy-undecanoyl-ACP + NADP+ in the cytosol. 10-methyl-3-oxo-undecanoyl-ACPNADP+ oxidoreductase (EC 1.1.1.100), encoded by ECP029943810_RS06115.
- 2-Methylprop-2-enoyl-CoA + H2O → (S)-3-Hydroxyisobutyryl-CoA in the cytosol. 3-hydroxyacyl-CoA dehydratase (3-hydroxyisobutyryl-CoA) (EC 4.2.1.17), encoded by ECP029943810_RS21275 or ECP029943810_RS13185.
- 2-methylcrotonoyl-CoA(4-) + H2O ⇌ (2S,3S)-3-hydroxy-2-methylbutanoyl-CoA(4-) in the cytosol. 2-Methylprop-2-enoyl-CoA (2-Methylbut-2-enoyl-CoA) (EC 4.2.1.17), encoded by ECP029943810_RS13185 or ECP029943810_RS21275.
- (2S,3S)-3-hydroxy-2-methylbutanoyl-CoA(4-) + NAD+ ⇌ 2-methylacetoacetyl-CoA(4-) + H+ + NADH in the cytosol. 3-hydroxyacyl-CoA dehydrogenase (2-Methylacetoacetyl-CoA) (EC 1.1.1.35), encoded by unknown gene and (ECP029943810_RS21275 or ECP029943810_RS13185).
- ATP + CoA + tetradecanoate (n-C14:0) → AMP + Diphosphate + Tetradecanoyl-CoA (n-C14:0CoA) in the cytosol. Fatty-Acid- Coenzyme A Ligase (Tetradecanoate) (EC 6.2.1.3), encoded by ECP029943810_RS10070.
- ATP + CoA + Hexadecanoate (n-C16:0) → AMP + Palmitoyl-CoA (n-C16:0CoA) + Diphosphate in the cytosol. C160 Fatty Acid Activation (EC 6.2.1.3), encoded by ECP029943810_RS10070.
- ATP + CoA + Hexadecenoate (n-C16:1) ⇌ AMP + Hexadecenoyl-CoA (n-C16:1CoA) + Diphosphate in the cytosol. Fatty-Acid- Coenzyme A Ligase (Hexadecenoate), encoded by ECP029943810_RS10070.
- ATP + CoA + octadecanoate (n-C18:0) → AMP + Diphosphate + Stearoyl-CoA (n-C18:0CoA) in the cytosol. C180 Fatty Acid Activation (EC 6.2.1.3), encoded by ECP029943810_RS10070.
- ATP + CoA + octadecenoate (n-C18:1) → AMP + Octadecenoyl-CoA (n-C18:1CoA) + Diphosphate in the cytosol. C181 Fatty Acid Activation (EC 6.2.1.3), encoded by ECP029943810_RS10070.
- ATP + CoA + Fatty acid (Anteiso-C15:0) ⇌ fa4coa,Anteiso-C15:0 CoA Anteisopentadecanoyl-CoA + AMP + Diphosphate in the cytosol. fatty-acid--CoA ligase (ANTEISO15) (EC 6.2.1.3), encoded by ECP029943810_RS10070.
- ATP + CoA + Fatty acid (Anteiso-C17:0) ⇌ fa12coa,Anteiso-C17:0 CoA Anteisoheptadecanoyl-CoA + AMP + Diphosphate in the cytosol. fatty-acid--CoA ligase (ANTEISO17) (EC 6.2.1.3), encoded by ECP029943810_RS10070.
- ATP + CoA + Fatty acid (Iso-C14:0) ⇌ AMP + fa1coa,Iso-C14:0 CoA Isotetradecanoyl-CoA + Diphosphate in the cytosol. fatty-acid--CoA ligase (ISO14) (EC 6.2.1.3), encoded by ECP029943810_RS10070.
- ATP + CoA + Fatty acid (Iso-C15:0) ⇌ AMP + fa3coa,Iso-C15:0 CoA Isopentadecanoyl-CoA + Diphosphate in the cytosol. fatty-acid--CoA ligase (ISO15) (EC 6.2.1.3), encoded by ECP029943810_RS10070.
- ATP + CoA + Fatty acid (iso-C16:0) ⇌ AMP + fa6coa,Iso-C16:0 CoA Isohexadecanoyl-CoA + Diphosphate in the cytosol. fatty-acid--CoA ligase (ISO16) (EC 6.2.1.3), encoded by ECP029943810_RS10070.
- ATP + CoA + Fatty acid (Iso-C17:0) ⇌ AMP + fa11coa, Iso-C17:0 CoA Isoheptadecanoyl-CoA + Diphosphate in the cytosol. fatty-acid--CoA ligase (ISO17) (EC 6.2.1.3), encoded by ECP029943810_RS10070.
- Acetoacetyl-CoA + H+ + NADH ⇌ (S)-3-hydroxybutanoyl-CoA(4-) + NAD+ in the cytosol. 3-hydroxyacyl-CoA dehydrogenase (acetoacetyl-CoA) (EC 1.1.1.35), encoded by unknown gene and (ECP029943810_RS21275 or ECP029943810_RS13185).
- (S)-3-hydroxybutanoyl-CoA(4-) ⇌ crotonoyl-CoA(4-) + H2O in the cytosol. 3-hydroxyacyl-CoA dehydratase (3-hydroxybutanoyl-CoA) (EC 4.2.1.17), encoded by ECP029943810_RS21275 or ECP029943810_RS13185.
- 3-Oxohexanoyl-CoA + H+ + NADH ⇌ (S)-3-Hydroxyhexanoyl-CoA + NAD+ in the cytosol. 3-hydroxyacyl-CoA dehydrogenase (3-oxohexanoyl-CoA) (EC 1.1.1.35), encoded by (ECP029943810_RS21275 or ECP029943810_RS13185) and unknown gene.
- 3-Oxooctanoyl-CoA + H+ + NADH ⇌ (S)-3-Hydroxyoctanoyl-CoA + NAD+ in the cytosol. 3-hydroxyacyl-CoA dehydrogenase (3-oxooctanoyl-CoA) (EC 1.1.1.35), encoded by (ECP029943810_RS13185 or ECP029943810_RS21275) and unknown gene.
- (S)-3-Hydroxyoctanoyl-CoA ⇌ H2O + trans-Oct-2-enoyl-CoA in the cytosol. 3-hydroxyacyl-CoA dehydratase (3-hydroxyoctanoyl-CoA) (EC 4.2.1.17), encoded by ECP029943810_RS21275 or ECP029943810_RS13185.
- 3-Oxodecanoyl-CoA + H+ + NADH ⇌ (S)-3-Hydroxydecanoyl-CoA + NAD+ in the cytosol. 3-hydroxyacyl-CoA dehydrogenase (3-oxodecanoyl-CoA) (EC 1.1.1.35), encoded by (ECP029943810_RS21275 or ECP029943810_RS13185) and unknown gene.
- (S)-3-Hydroxydecanoyl-CoA ⇌ trans-Dec-2-enoyl-CoA + H2O in the cytosol. 3-hydroxyacyl-CoA dehydratase (3-hydroxydecanoyl-CoA) (EC 4.2.1.17), encoded by ECP029943810_RS13185 or ECP029943810_RS21275.
- 3-Oxododecanoyl-CoA + H+ + NADH ⇌ (S)-3-Hydroxydodecanoyl-CoA + NAD+ in the cytosol. 3-hydroxyacyl-CoA dehydrogenase (3-oxododecanoyl-CoA) (EC 1.1.1.35), encoded by unknown gene and (ECP029943810_RS13185 or ECP029943810_RS21275).
- (S)-3-Hydroxydodecanoyl-CoA ⇌ trans-Dodec-2-enoyl-CoA + H2O in the cytosol. 3-hydroxyacyl-CoA dehydratase (3-hydroxydodecanoyl-CoA) (EC 4.2.1.17), encoded by ECP029943810_RS13185 or ECP029943810_RS21275.
- 3-Oxotetradecanoyl-CoA + H+ + NADH ⇌ (S)-3-Hydroxytetradecanoyl-CoA + NAD+ in the cytosol. 3-hydroxyacyl-CoA dehydrogenase (3-oxotetradecanoyl-CoA) (EC 1.1.1.35), encoded by (ECP029943810_RS21275 or ECP029943810_RS13185) and unknown gene.
- (S)-3-Hydroxytetradecanoyl-CoA ⇌ H2O + trans-Tetradec-2-enoyl-CoA in the cytosol. 3-hydroxyacyl-CoA dehydratase (3-hydroxytetradecanoyl-CoA) (EC 4.2.1.17), encoded by ECP029943810_RS21275 or ECP029943810_RS13185.
- 3-oxopalmitoyl-CoA(4-) + H+ + NADH ⇌ (S)-3-Hydroxyhexadecanoyl-CoA + NAD+ in the cytosol. 3-hydroxyacyl-CoA dehydrogenase (3-oxohexadecanoyl-CoA) (EC 1.1.1.35), encoded by (ECP029943810_RS13185 or ECP029943810_RS21275) and unknown gene.
- (S)-3-Hydroxyhexadecanoyl-CoA ⇌ H2O + trans-Hexadec-2-enoyl-CoA in the cytosol. 3-hydroxyacyl-CoA dehydratase (3-hydroxyhexadecanoyl-CoA) (EC 4.2.1.17), encoded by ECP029943810_RS13185 or ECP029943810_RS21275.
- (3S)-3-Hydroxyadipyl-CoA + NAD+ → H+ + NADH + 3-Oxoadipyl-CoA in the cytosol. 3-hydroxyadipyl-CoA dehydrogenase (NADH) (EC 1.1.1.35), encoded by (ECP029943810_RS21275 or ECP029943810_RS13185) and unknown gene.
- Acetyl-ACP + H+ + Malonyl-[acyl-carrier protein] → acyl carrier protein + Acetoacetyl-ACP + CO2 in the cytosol. beta-ketoacyl-ACP synthase (EC 2.3.1.41), encoded by (ECP029943810_RS06125 and ECP029943810_RS06105) or ECP029943810_RS13100.
- Acetoacetyl-ACP + H+ + NADPH ⇌ (3R)-3-Hydroxyacyl-[acyl-carrier protein] + NADP+ in the cytosol. 3-oxoacyl-[acyl-carrier-protein] reductase (n-C4:0) (EC 1.1.1.100), encoded by ECP029943810_RS06115.
- (3R)-3-Hydroxyacyl-[acyl-carrier protein] → But-2-enoyl-[acyl-carrier protein] + H2O in the cytosol. 3-hydroxyacyl-[acyl-carrier-protein] dehydratase (n-C4:0) (EC 4.2.1.59), no gene assigned.
- But-2-enoyl-[acyl-carrier protein] + H+ + NADH → Butyryl-ACP (n-C4:0ACP) + NAD+ in the cytosol. enoyl-[acyl-carrier-protein] reductase (NADH) (n-C4:0) (EC 1.3.1.9), encoded by ECP029943810_RS07325.
- Butyryl-ACP (n-C4:0ACP) + H+ + Malonyl-[acyl-carrier protein] → 3-Oxohexanoyl-[acyl-carrier protein] + acyl carrier protein + CO2 in the cytosol. 3-oxoacyl-[acyl-carrier-protein] synthase (n-C6:0) (EC 2.3.1.41), encoded by (ECP029943810_RS06105 and ECP029943810_RS06125) or ECP029943810_RS13100.
- 3-Oxohexanoyl-[acyl-carrier protein] + H+ + NADPH ⇌ (R)-3-Hydroxyhexanoyl-[acyl-carrier protein] + NADP+ in the cytosol. 3-oxoacyl-[acyl-carrier-protein] reductase (n-C6:0) (EC 1.1.1.100), encoded by ECP029943810_RS06115.
- (R)-3-Hydroxyhexanoyl-[acyl-carrier protein] → H2O + trans-Hex-2-enoyl-[acyl-carrier protein] in the cytosol. 3-hydroxyacyl-[acyl-carrier-protein] dehydratase (n-C6:0) (EC 4.2.1.59), no gene assigned.
- H+ + NADH + trans-Hex-2-enoyl-[acyl-carrier protein] → Hexanoyl-ACP (n-C6:0ACP) + NAD+ in the cytosol. enoyl-[acyl-carrier-protein] reductase (NADH) (n-C6:0) (EC 1.3.1.9), encoded by ECP029943810_RS07325.
- H+ + Hexanoyl-ACP (n-C6:0ACP) + Malonyl-[acyl-carrier protein] → 3-Oxooctanoyl-[acyl-carrier protein] + acyl carrier protein + CO2 in the cytosol. 3-oxoacyl-[acyl-carrier-protein] synthase (n-C8:0) (EC 2.3.1.41), encoded by (ECP029943810_RS06125 and ECP029943810_RS06105) or ECP029943810_RS13100.
- 3-Oxooctanoyl-[acyl-carrier protein] + H+ + NADPH ⇌ (R)-3-Hydroxyoctanoyl-[acyl-carrier protein] + NADP+ in the cytosol. 3-oxoacyl-[acyl-carrier-protein] reductase (n-C8:0) (EC 1.1.1.100), encoded by ECP029943810_RS06115.
- (R)-3-Hydroxyoctanoyl-[acyl-carrier protein] → H2O + trans-Oct-2-enoyl-[acyl-carrier protein] in the cytosol. 3-hydroxyacyl-[acyl-carrier-protein] dehydratase (n-C8:0) (EC 4.2.1.59), no gene assigned.
- H+ + NADH + trans-Oct-2-enoyl-[acyl-carrier protein] → NAD+ + Octanoyl-ACP (n-C8:0ACP) in the cytosol. enoyl-[acyl-carrier-protein] reductase (NADH) (n-C8:0) (EC 1.3.1.9), encoded by ECP029943810_RS07325.
- H+ + Malonyl-[acyl-carrier protein] + Octanoyl-ACP (n-C8:0ACP) → 3-Oxodecanoyl-[acyl-carrier protein] + acyl carrier protein + CO2 in the cytosol. 3-oxoacyl-[acyl-carrier-protein] synthase (n-C10:0) (EC 2.3.1.41), encoded by (ECP029943810_RS06125 and ECP029943810_RS06105) or ECP029943810_RS13100.
- 3-Oxodecanoyl-[acyl-carrier protein] + H+ + NADPH ⇌ (R)-3-Hydroxydecanoyl-[acyl-carrier protein] + NADP+ in the cytosol. 3-oxoacyl-[acyl-carrier-protein] reductase (n-C10:0) (EC 1.1.1.100), encoded by ECP029943810_RS06115.
- (R)-3-Hydroxydecanoyl-[acyl-carrier protein] → H2O + trans-Dec-2-enoyl-[acyl-carrier protein] in the cytosol. 3-hydroxyacyl-[acyl-carrier-protein] dehydratase (n-C10:0) (EC 4.2.1.59), no gene assigned.
- H+ + NADH + trans-Dec-2-enoyl-[acyl-carrier protein] → Decanoyl-ACP (n-C10:0ACP) + NAD+ in the cytosol. enoyl-[acyl-carrier-protein] reductase (NADH) (n-C10:0) (EC 1.3.1.9), encoded by ECP029943810_RS07325.
- Decanoyl-ACP (n-C10:0ACP) + H+ + Malonyl-[acyl-carrier protein] → 3-Oxododecanoyl-[acyl-carrier protein] + acyl carrier protein + CO2 in the cytosol. 3-oxoacyl-[acyl-carrier-protein] synthase (n-C12:0) (EC 2.3.1.41), encoded by (ECP029943810_RS06105 and ECP029943810_RS06125) or ECP029943810_RS13100.
- 3-Oxododecanoyl-[acyl-carrier protein] + H+ + NADPH ⇌ (R)-3-Hydroxydodecanoyl-[acyl-carrier protein] + NADP+ in the cytosol. 3-oxoacyl-[acyl-carrier-protein] reductase (n-C12:0) (EC 1.1.1.100), encoded by ECP029943810_RS06115.
- (R)-3-Hydroxydodecanoyl-[acyl-carrier protein] → H2O + trans-Dodec-2-enoyl-[acyl-carrier protein] in the cytosol. 3-hydroxyacyl-[acyl-carrier-protein] dehydratase (n-C12:0) (EC 4.2.1.59), no gene assigned.
- H+ + NADH + trans-Dodec-2-enoyl-[acyl-carrier protein] → Dodecanoyl-ACP (n-C12:0ACP) + NAD+ in the cytosol. enoyl-[acyl-carrier-protein] reductase (NADH) (n-C12:0) (EC 1.3.1.9), encoded by ECP029943810_RS07325.
- Dodecanoyl-ACP (n-C12:0ACP) + H+ + Malonyl-[acyl-carrier protein] → 3-Oxotetradecanoyl-[acyl-carrier protein] + acyl carrier protein + CO2 in the cytosol. 3-oxoacyl-[acyl-carrier-protein] synthase (n-C14:0) (EC 2.3.1.41), encoded by (ECP029943810_RS06125 and ECP029943810_RS06105) or ECP029943810_RS13100.
- 3-Oxotetradecanoyl-[acyl-carrier protein] + H+ + NADPH ⇌ (R)-3-Hydroxytetradecanoyl-[acyl-carrier protein] + NADP+ in the cytosol. 3-oxoacyl-[acyl-carrier-protein] reductase (n-C14:0) (EC 1.1.1.100), encoded by ECP029943810_RS06115.
- (R)-3-Hydroxytetradecanoyl-[acyl-carrier protein] → H2O + trans-Tetradec-2-enoyl-[acyl-carrier protein] in the cytosol. 3-hydroxyacyl-[acyl-carrier-protein] dehydratase (n-C14:0) (EC 4.2.1.59), no gene assigned.
- H+ + NADH + trans-Tetradec-2-enoyl-[acyl-carrier protein] → Myristoyl-ACP (n-C14:0ACP) + NAD+ in the cytosol. enoyl-[acyl-carrier-protein] reductase (NADH) (n-C14:0) (EC 1.3.1.9), encoded by ECP029943810_RS07325.
- H+ + Malonyl-[acyl-carrier protein] + Myristoyl-ACP (n-C14:0ACP) → 3-Oxohexadecanoyl-[acyl-carrier protein] + acyl carrier protein + CO2 in the cytosol. 3-oxoacyl-[acyl-carrier-protein] synthase (n-C16:0) (EC 2.3.1.41), encoded by (ECP029943810_RS06105 and ECP029943810_RS06125) or ECP029943810_RS13100.
- 3-Oxohexadecanoyl-[acyl-carrier protein] + H+ + NADPH ⇌ R-3-hydroxypalmitoyl-[acyl-carrier protein] + NADP+ in the cytosol. 3-oxoacyl-[acyl-carrier-protein] reductase (n-C16:0) (EC 1.1.1.100), encoded by ECP029943810_RS06115.
- R-3-hydroxypalmitoyl-[acyl-carrier protein] → H2O + trans-Hexadec-2-enoyl-[acyl-carrier protein] in the cytosol. 3-hydroxyacyl-[acyl-carrier-protein] dehydratase (n-C16:0) (EC 4.2.1.59), no gene assigned.
- H+ + NADH + trans-Hexadec-2-enoyl-[acyl-carrier protein] → NAD+ + Palmitoyl-ACP (n-C16:0ACP) in the cytosol. enoyl-[acyl-carrier-protein] reductase (NADH) (n-C16:0) (EC 1.3.1.9), encoded by ECP029943810_RS07325.
- H+ + Malonyl-[acyl-carrier protein] + Palmitoyl-ACP (n-C16:0ACP) → 3-Oxooctadecanoyl-[acyl-carrier protein] + acyl carrier protein + CO2 in the cytosol. 3-oxoacyl-[acyl-carrier-protein] synthase (n-C18:0) (EC 2.3.1.41), encoded by ECP029943810_RS06125 and ECP029943810_RS06105.
- 3-Oxooctadecanoyl-[acyl-carrier protein] + H+ + NADPH ⇌ (R)-3-Hydroxyoctadecanoyl-[acyl-carrier protein] + NADP+ in the cytosol. 3-oxoacyl-[acyl-carrier-protein] reductase (n-C18:0) (EC 1.1.1.100), encoded by ECP029943810_RS06115.
- (R)-3-Hydroxyoctadecanoyl-[acyl-carrier protein] → H2O + trans-octadec-2-enoyl-[acyl-carrier protein] in the cytosol. 3-hydroxyacyl-[acyl-carrier-protein] dehydratase (n-C18:0) (EC 4.2.1.59), no gene assigned.
- H+ + NADH + trans-octadec-2-enoyl-[acyl-carrier protein] → NAD+ + Octadecanoyl-ACP (n-C18:0ACP) in the cytosol. enoyl-[acyl-carrier-protein] reductase (NADH) (n-C18:0) (EC 1.3.1.9), encoded by ECP029943810_RS07325.